# Metabolic pathways - Xanthobacter dioxanivorans (part 4 of 9)
KEGG pathway xdi01100
Organism: Xanthobacter dioxanivorans (Prokaryotes > Bacteria > Alphaproteobacteria > Xanthobacter)
Genes are placed on KEGG's reference pathway by orthology. The organism may not use every step.

Histidine biosynthesis, PRPP => histidine (module M00026, partly present)
(5) N-(5'-Phospho-D-1'-ribulosylformimino)-5-amino-1-(5''-phospho-D-ribosyl)-4-imidazolecarboxamide <=> D-erythro-1-(Imidazol-4-yl)glycerol 3-phosphate. N-(5'-Phospho-D-1'-ribulosylformimino)-5-amino-1-(5''-phospho-D-ribosyl)-4-imidazolecarboxamide + L-Glutamine <=> D-erythro-1-(Imidazol-4-yl)glycerol 3-phosphate + 1-(5'-Phosphoribosyl)-5-amino-4-imidazolecarboxamide + L-Glutamate (R04558, EC 4.3.2.10). Catalysed by imidazole glycerol-phosphate synthase subunit HisF: hisF (EZH22_05370); imidazole glycerol-phosphate synthase subunit HisH: hisH (EZH22_05380).
(6) D-erythro-1-(Imidazol-4-yl)glycerol 3-phosphate <=> 3-(Imidazol-4-yl)-2-oxopropyl phosphate. Reaction R03457. No gene is listed for this step.
(7) 3-(Imidazol-4-yl)-2-oxopropyl phosphate <=> L-Histidinol phosphate. L-Histidinol phosphate + 2-Oxoglutarate <=> 3-(Imidazol-4-yl)-2-oxopropyl phosphate + L-Glutamate (R03243, EC 2.6.1.9). Catalysed by histidinol-phosphate aminotransferase: EZH22_13445.
(8) L-Histidinol phosphate <=> L-Histidinol. L-Histidinol phosphate + H2O <=> L-Histidinol + Orthophosphate (R03013, EC 3.1.3.15). Catalysed by histidinol-phosphatase: hisN (EZH22_10905).
(9) L-Histidinol <=> L-Histidinal. L-Histidinol + NAD+ <=> L-Histidinal + NADH + H+ (R03012, EC 1.1.1.23). Catalysed by histidinol dehydrogenase: hisD (EZH22_26065).
(10) L-Histidinal <=> L-Histidine. L-Histidinal + H2O + NAD+ <=> L-Histidine + NADH + H+ (R01163, EC 1.1.1.23). Catalysed by histidinol dehydrogenase: hisD.

Cobalamin biosynthesis, cobyrinate a,c-diamide => cobalamin (module M00122, partly present)
(1) Cob(II)yrinate a,c diamide <=> Adenosyl cobyrinate a,c diamide. 2 ATP + 2 Cob(II)yrinate a,c diamide + [Reduced NADPH---hemoprotein reductase] <=> 2 Triphosphate + 2 Adenosyl cobyrinate a,c diamide + [Oxidized NADPH---hemoprotein reductase] (R12184, EC 2.5.1.17). Catalysed by cob(I)alamin adenosyltransferase: EZH22_07110; cob(I)alamin adenosyltransferase: cobO (EZH22_20540).
(2) Adenosyl cobyrinate a,c diamide <=> Adenosyl cobyrinate hexaamide. Adenosyl cobyrinate a,c diamide + 4 L-Glutamine + 4 ATP + 4 H2O <=> Adenosyl cobyrinate hexaamide + 4 L-Glutamate + 4 Orthophosphate + 4 ADP (R05225, EC 6.3.5.10). Catalysed by adenosylcobyric acid synthase: EZH22_20545.
(3) Adenosyl cobyrinate hexaamide <=> Adenosyl cobinamide. ATP + Adenosyl cobyrinate hexaamide + (R)-1-Aminopropan-2-ol <=> ADP + Orthophosphate + Adenosyl cobinamide (R07302, EC 6.3.1.10). Catalysed by adenosylcobinamide-phosphate synthase: cobD (EZH22_20550).
(4) Adenosyl cobinamide <=> Adenosyl cobinamide phosphate. Adenosyl cobinamide + ATP <=> Adenosyl cobinamide phosphate + ADP (R05221, EC 2.7.1.156). Catalysed by adenosylcobinamide kinase / adenosylcobinamide-phosphate guanylyltransferase: cobU (EZH22_20535). Alternatively: Adenosyl cobinamide + GTP <=> Adenosyl cobinamide phosphate + GDP (R06558, EC 2.7.1.156). Catalysed by adenosylcobinamide kinase / adenosylcobinamide-phosphate guanylyltransferase: cobU.
  Alternative to steps 3-4: Adenosyl cobyrinate hexaamide <=> Adenosyl cobinamide phosphate. Adenosyl cobyrinate hexaamide + D-1-Aminopropan-2-ol O-phosphate + ATP <=> Adenosyl cobinamide phosphate + ADP + Orthophosphate (R06529, EC 6.3.1.10). Catalysed by adenosylcobinamide-phosphate synthase: cobD.
(5) Adenosyl cobinamide phosphate <=> Adenosine-GDP-cobinamide. Adenosyl cobinamide phosphate + GTP <=> Adenosine-GDP-cobinamide + Diphosphate (R05222, EC 2.7.7.62). Catalysed by adenosylcobinamide kinase / adenosylcobinamide-phosphate guanylyltransferase: cobU.
(6) New starting compound: Dimethylbenzimidazole <=> N1-(5-Phospho-alpha-D-ribosyl)-5,6-dimethylbenzimidazole. Nicotinate D-ribonucleotide + Dimethylbenzimidazole <=> Nicotinate + N1-(5-Phospho-alpha-D-ribosyl)-5,6-dimethylbenzimidazole + H+ (R04148, EC 2.4.2.21). Catalysed by nicotinate-nucleotide--dimethylbenzimidazole phosphoribosyltransferase: cobT (EZH22_03815).
(7) N1-(5-Phospho-alpha-D-ribosyl)-5,6-dimethylbenzimidazole <=> alpha-Ribazole. Reaction R04594. No gene is listed for this step.
(8) Adenosine-GDP-cobinamide + alpha-Ribazole <=> Cobamide coenzyme. Cobamide coenzyme + GMP <=> Adenosine-GDP-cobinamide + alpha-Ribazole (R05223, EC 2.7.8.26). Catalysed by adenosylcobinamide-GDP ribazoletransferase: cobS (EZH22_21310).

Catechol meta-cleavage, catechol => acetyl-CoA / 4-methylcatechol => propanoyl-CoA (module M00569, partly present)
(1) Catechol <=> 2-Hydroxymuconate semialdehyde. Catechol + Oxygen <=> 2-Hydroxymuconate semialdehyde (R00816, EC 1.13.11.2). Catalysed by catechol 2,3-dioxygenase: EZH22_01035.
(2) 2-Hydroxymuconate semialdehyde <=> 2-Hydroxymuconate. 2-Hydroxymuconate semialdehyde + NAD+ + H2O <=> 2-Hydroxymuconate + NADH + H+ (R02762, EC 1.2.1.85). Catalysed by aminomuconate-semialdehyde/2-hydroxymuconate-6-semialdehyde dehydrogenase: EZH22_00770.
(3) 2-Hydroxymuconate <=> gamma-Oxalocrotonate (R03966, EC 5.3.2.6). Catalysed by 4-oxalocrotonate tautomerase: EZH22_01300.
(4) gamma-Oxalocrotonate <=> 2-Hydroxy-2,4-pentadienoate. Reaction R02602. No gene is listed for this step.
(5) 2-Hydroxy-2,4-pentadienoate <=> 4-Hydroxy-2-oxopentanoate. Reaction R02601 (EZH22_00045), as in step 7 of module M00545.
(6) 4-Hydroxy-2-oxopentanoate <=> Pyruvate + Acetaldehyde. Reaction R00750 (dmpG), as in step 8 of module M00545.
(7) Acetaldehyde <=> Acetyl-CoA. Reaction R00228 (EZH22_00040), as in step 9 of module M00545.
(8) New starting compound: 4-Methylcatechol <=> 2-Hydroxy-5-methyl-cis,cis-muconic semialdehyde. 4-Methylcatechol + Oxygen <=> 2-Hydroxy-5-methyl-cis,cis-muconic semialdehyde (R05295, EC 1.13.11.2). Catalysed by catechol 2,3-dioxygenase: EZH22_01035.
(9) 2-Hydroxy-5-methyl-cis,cis-muconic semialdehyde <=> 2-Hydroxy-5-methyl-cis,cis-muconate. 2-Hydroxy-5-methyl-cis,cis-muconic semialdehyde + NAD+ + H2O <=> 2-Hydroxy-5-methyl-cis,cis-muconate + NADH + H+ (R05353, EC 1.2.1.85). Catalysed by aminomuconate-semialdehyde/2-hydroxymuconate-6-semialdehyde dehydrogenase: EZH22_00770.
(10) 2-Hydroxy-5-methyl-cis,cis-muconate <=> 2-Oxo-5-methyl-cis-muconate (R05389, EC 5.3.2.6). Catalysed by 4-oxalocrotonate tautomerase: EZH22_01300.
(11) 2-Oxo-5-methyl-cis-muconate <=> 2-Hydroxy-cis-hex-2,4-dienoate. Reaction R05374. No gene is listed for this step.
(12) 2-Hydroxy-cis-hex-2,4-dienoate <=> 4-Hydroxy-2-oxohexanoic acid. Reaction R05864. No gene is listed for this step.
(13) 4-Hydroxy-2-oxohexanoic acid <=> Pyruvate + Propanal. Reaction R05298. No gene is listed for this step.
(14) Propanal <=> Propanoyl-CoA. Reaction R09097. No gene is listed for this step.

Phenylacetate degradation, phenylaxetate => acetyl-CoA/succinyl-CoA (module M00878, partly present)
(1) Phenylacetic acid <=> Phenylacetyl-CoA. ATP + Phenylacetic acid + CoA <=> AMP + Diphosphate + Phenylacetyl-CoA (R02539, EC 6.2.1.30). Catalysed by phenylacetate-CoA ligase: paaF (EZH22_14540), EZH22_28635.
(2) Phenylacetyl-CoA <=> 2-(1,2-Epoxy-1,2-dihydrophenyl)acetyl-CoA. Phenylacetyl-CoA + Oxygen + NADPH + H+ <=> 2-(1,2-Epoxy-1,2-dihydrophenyl)acetyl-CoA + H2O + NADP+ (R09838, EC 1.14.13.149). Catalysed by ring-1,2-phenylacetyl-CoA epoxidase subunit PaaA: paaA (EZH22_14515); ring-1,2-phenylacetyl-CoA epoxidase subunit PaaB: paaB (EZH22_14520); ring-1,2-phenylacetyl-CoA epoxidase subunit PaaC: paaC (EZH22_14525); ring-1,2-phenylacetyl-CoA epoxidase subunit PaaD: paaJ (EZH22_14530); ring-1,2-phenylacetyl-CoA epoxidase subunit PaaE: paaK (EZH22_14535).
(3) 2-(1,2-Epoxy-1,2-dihydrophenyl)acetyl-CoA <=> 2-Oxepin-2(3H)-ylideneacetyl-CoA (R09837, EC 5.3.3.18). Catalysed by 2-(1,2-epoxy-1,2-dihydrophenyl)acetyl-CoA isomerase: EZH22_02605, EZH22_14160, EZH22_14550, EZH22_16405, EZH22_21905, EZH22_28855.
(4) 2-Oxepin-2(3H)-ylideneacetyl-CoA <=> 3-Oxo-5,6-dehydrosuberyl-CoA semialdehyde. 2-Oxepin-2(3H)-ylideneacetyl-CoA + H2O <=> 3-Oxo-5,6-dehydrosuberyl-CoA semialdehyde (R09836, EC 3.3.2.12). Catalysed by oxepin-CoA hydrolase / 3-oxo-5,6-dehydrosuberyl-CoA semialdehyde dehydrogenase: paaZ (EZH22_14570).
(5) 3-Oxo-5,6-dehydrosuberyl-CoA semialdehyde <=> 3-Oxo-5,6-dehydrosuberyl-CoA. 3-Oxo-5,6-dehydrosuberyl-CoA semialdehyde + NADP+ + H2O <=> 3-Oxo-5,6-dehydrosuberyl-CoA + NADPH + H+ (R09820, EC 1.2.1.91). Catalysed by oxepin-CoA hydrolase / 3-oxo-5,6-dehydrosuberyl-CoA semialdehyde dehydrogenase: paaZ.
(6) 3-Oxo-5,6-dehydrosuberyl-CoA <=> 5-Carboxy-2-pentenoyl-CoA. 3-Oxo-5,6-dehydrosuberyl-CoA + CoA <=> 5-Carboxy-2-pentenoyl-CoA + Acetyl-CoA (R09839, EC 2.3.1.223). Catalysed by 2-(1,2-epoxy-1,2-dihydrophenyl)acetyl-CoA isomerase: EZH22_02605, EZH22_14160, EZH22_14550, EZH22_16405, EZH22_21905, EZH22_28855.
(7) 5-Carboxy-2-pentenoyl-CoA <=> (3S)-3-Hydroxyadipyl-CoA. 5-Carboxy-2-pentenoyl-CoA + H2O <=> (3S)-3-Hydroxyadipyl-CoA (R06942, EC 4.2.1.17). Catalysed by enoyl-CoA hydratase: EZH22_10815; 3-hydroxyacyl-CoA dehydrogenase / enoyl-CoA hydratase / 3-hydroxybutyryl-CoA epimerase: EZH22_12390.
(8) (3S)-3-Hydroxyadipyl-CoA <=> 3-Oxoadipyl-CoA. (3S)-3-Hydroxyadipyl-CoA + NAD+ <=> 3-Oxoadipyl-CoA + NADH + H+ (R06941, EC 1.1.1.157, 1.1.1.35). Catalysed by 3-hydroxybutyryl-CoA dehydrogenase: EZH22_07090, EZH22_12555, EZH22_14115; 3-hydroxyacyl-CoA dehydrogenase / enoyl-CoA hydratase / 3-hydroxybutyryl-CoA epimerase: EZH22_12390.
(9) 3-Oxoadipyl-CoA <=> Succinyl-CoA. Succinyl-CoA + Acetyl-CoA <=> CoA + 3-Oxoadipyl-CoA (R00829, EC 2.3.1.16). Catalysed by acetyl-CoA acyltransferase: EZH22_18540.

Riboflavin biosynthesis, plants and bacteria, GTP => riboflavin/FMN/FAD (module M00125, partly present)
(1) GTP <=> 2,5-Diamino-6-(5-phospho-D-ribosylamino)pyrimidin-4(3H)-one. GTP + 4 H2O <=> Formate + 2,5-Diamino-6-(5-phospho-D-ribosylamino)pyrimidin-4(3H)-one + 2 Orthophosphate (R00425, EC 3.5.4.25). Catalysed by GTP cyclohydrolase II: ribA (EZH22_08250); 3,4-dihydroxy 2-butanone 4-phosphate synthase / GTP cyclohydrolase II: ribB (EZH22_19360).
(2) 2,5-Diamino-6-(5-phospho-D-ribosylamino)pyrimidin-4(3H)-one <=> 5-Amino-6-(5'-phosphoribosylamino)uracil. 2,5-Diamino-6-(5-phospho-D-ribosylamino)pyrimidin-4(3H)-one + H2O <=> 5-Amino-6-(5'-phosphoribosylamino)uracil + Ammonia (R03459, EC 3.5.4.26). Catalysed by diaminohydroxyphosphoribosylaminopyrimidine deaminase / 5-amino-6-(5-phosphoribosylamino)uracil reductase: EZH22_08245, ribD (EZH22_20340).
(3) 5-Amino-6-(5'-phosphoribosylamino)uracil <=> 5-Amino-6-(5'-phospho-D-ribitylamino)uracil. 5-Amino-6-(5'-phospho-D-ribitylamino)uracil + NADP+ <=> 5-Amino-6-(5'-phosphoribosylamino)uracil + NADPH + H+ (R03458, EC 1.1.1.193). Catalysed by diaminohydroxyphosphoribosylaminopyrimidine deaminase / 5-amino-6-(5-phosphoribosylamino)uracil reductase: EZH22_08245, ribD.
(4) 5-Amino-6-(5'-phospho-D-ribitylamino)uracil <=> 5-Amino-6-(1-D-ribitylamino)uracil. Reaction R07280. No gene is listed for this step.
(5) New starting compound: D-Ribulose 5-phosphate <=> L-3,4-Dihydroxybutan-2-one 4-phosphate. D-Ribulose 5-phosphate <=> L-3,4-Dihydroxybutan-2-one 4-phosphate + Formate (R07281, EC 4.1.99.12). Catalysed by 3,4-dihydroxy 2-butanone 4-phosphate synthase / GTP cyclohydrolase II: ribB.
(6) 5-Amino-6-(1-D-ribitylamino)uracil + L-3,4-Dihydroxybutan-2-one 4-phosphate <=> 6,7-Dimethyl-8-(D-ribityl)lumazine. 5-Amino-6-(1-D-ribitylamino)uracil + L-3,4-Dihydroxybutan-2-one 4-phosphate <=> 6,7-Dimethyl-8-(D-ribityl)lumazine + 2 H2O + Orthophosphate (R04457, EC 2.5.1.78). Catalysed by 6,7-dimethyl-8-ribityllumazine synthase: EZH22_20350.
(7) 6,7-Dimethyl-8-(D-ribityl)lumazine <=> Riboflavin. 2 6,7-Dimethyl-8-(D-ribityl)lumazine <=> Riboflavin + 5-Amino-6-(1-D-ribitylamino)uracil (R00066, EC 2.5.1.9). Catalysed by riboflavin synthase: EZH22_20345.
(8) Riboflavin <=> FMN. ATP + Riboflavin <=> ADP + FMN (R00549, EC 2.7.1.26). Catalysed by riboflavin kinase / FMN adenylyltransferase: EZH22_07775, EZH22_30940.
(9) FMN <=> FAD. ATP + FMN <=> Diphosphate + FAD (R00161, EC 2.7.7.2). Catalysed by riboflavin kinase / FMN adenylyltransferase: EZH22_07775, EZH22_30940.

Deoxyribonucleotide biosynthesis, ADP/GDP/CDP/UDP => dATP/dGTP/dCTP/dUTP (module M00053, partly present)
(1) ADP <=> dADP. dADP + Thioredoxin disulfide + H2O <=> Thioredoxin + ADP (R02017, EC 1.17.4.1). Catalysed by ribonucleoside-diphosphate reductase alpha chain: EZH22_23115.
(2) dADP <=> dATP. ATP + dADP <=> ADP + dATP (R01137, EC 2.7.4.6). Catalysed by nucleoside-diphosphate kinase: ndk.
(3) New starting compound: GDP <=> dGDP. dGDP + Thioredoxin disulfide + H2O <=> GDP + Thioredoxin (R02019, EC 1.17.4.1). Catalysed by ribonucleoside-diphosphate reductase alpha chain: EZH22_23115.
(4) dGDP <=> dGTP. ATP + dGDP <=> ADP + dGTP (R01857, EC 2.7.4.6). Catalysed by nucleoside-diphosphate kinase: ndk.
(5) New starting compound: CDP <=> dCDP. dCDP + Thioredoxin disulfide + H2O <=> Thioredoxin + CDP (R02024, EC 1.17.4.1). Catalysed by ribonucleoside-diphosphate reductase alpha chain: EZH22_23115.
(6) dCDP <=> dCTP. ATP + dCDP <=> ADP + dCTP (R02326, EC 2.7.4.6). Catalysed by nucleoside-diphosphate kinase: ndk.
(7) New starting compound: UDP <=> dUDP. dUDP + Thioredoxin disulfide + H2O <=> Thioredoxin + UDP (R02018, EC 1.17.4.1). Catalysed by ribonucleoside-diphosphate reductase alpha chain: EZH22_23115.
(8) dUDP <=> dUTP. ATP + dUDP <=> ADP + dUTP (R02331, EC 2.7.4.6). Catalysed by nucleoside-diphosphate kinase: ndk.

Leucine degradation, leucine => acetoacetate + acetyl-CoA (module M00036, partly present)
(1) L-Leucine <=> 4-Methyl-2-oxopentanoate. L-Leucine + 2-Oxoglutarate <=> 4-Methyl-2-oxopentanoate + L-Glutamate (R01090, EC 2.6.1.42). Catalysed by branched-chain amino acid aminotransferase: EZH22_11105, EZH22_19885.
(2) 4-Methyl-2-oxopentanoate + Enzyme N6-(lipoyl)lysine => [Dihydrolipoyllysine-residue (2-methylpropanoyl)transferase] S-(3-methylbutanoyl)dihydrolipoyllysine. 4-Methyl-2-oxopentanoate + Thiamin diphosphate <=> 3-Methyl-1-hydroxybutyl-ThPP + CO2 (R07601, EC 1.2.4.4). Catalysed by 2-oxoisovalerate dehydrogenase E1 component: EZH22_25045. Then: 3-Methyl-1-hydroxybutyl-ThPP + Enzyme N6-(lipoyl)lysine <=> [Dihydrolipoyllysine-residue (2-methylpropanoyl)transferase] S-(3-methylbutanoyl)dihydrolipoyllysine + Thiamin diphosphate (R07602, EC 1.2.4.4). Catalysed by 2-oxoisovalerate dehydrogenase E1 component: EZH22_25045.
(3) [Dihydrolipoyllysine-residue (2-methylpropanoyl)transferase] S-(3-methylbutanoyl)dihydrolipoyllysine <=> 3-Methylbutanoyl-CoA + Enzyme N6-(dihydrolipoyl)lysine. Reaction R04097. No gene is listed for this step.
(4) Enzyme N6-(dihydrolipoyl)lysine <=> Enzyme N6-(lipoyl)lysine. Reaction R07618 (lpdA, EZH22_03840), as in step 6 of module M00009.
(5) From the product of step 3: 3-Methylbutanoyl-CoA <=> 3-Methylcrotonyl-CoA. 3-Methylbutanoyl-CoA + FAD <=> 3-Methylcrotonyl-CoA + FADH2 (R04095, EC 1.3.8.4, 1.3.8.7). Catalysed by acyl-CoA dehydrogenase: EZH22_00435, EZH22_02165, EZH22_06240, EZH22_10185, EZH22_12130, EZH22_14215, EZH22_15810, EZH22_21700, EZH22_23025, EZH22_28630, EZH22_28785; isovaleryl-CoA dehydrogenase: EZH22_02640, EZH22_20300.
(6) 3-Methylcrotonyl-CoA <=> 3-Methylglutaconyl-CoA. ATP + 3-Methylcrotonyl-CoA + HCO3- <=> ADP + Orthophosphate + 3-Methylglutaconyl-CoA (R04138, EC 6.4.1.4). Catalysed by 3-methylcrotonyl-CoA carboxylase alpha subunit: EZH22_02625, EZH22_28645; 3-methylcrotonyl-CoA carboxylase beta subunit: EZH22_02615, EZH22_07290, EZH22_28450, EZH22_28640.
(7) 3-Methylglutaconyl-CoA <=> (S)-3-Hydroxy-3-methylglutaryl-CoA. (S)-3-Hydroxy-3-methylglutaryl-CoA <=> 3-Methylglutaconyl-CoA + H2O (R02085, EC 4.2.1.18). Catalysed by methylglutaconyl-CoA hydratase: EZH22_28445.
(8) (S)-3-Hydroxy-3-methylglutaryl-CoA <=> Acetoacetate. (S)-3-Hydroxy-3-methylglutaryl-CoA <=> Acetyl-CoA + Acetoacetate (R01360, EC 4.1.3.4). Catalysed by hydroxymethylglutaryl-CoA lyase: EZH22_00240, EZH22_07275, EZH22_10230, EZH22_28650.

Heme biosynthesis, plants and bacteria, glutamate => heme (module M00121, partly present)
(1) L-Glutamate <=> L-Glutamyl-tRNA(Glu). tRNA(Glu) + L-Glutamate + ATP <=> L-Glutamyl-tRNA(Glu) + Diphosphate + AMP (R05578, EC 6.1.1.17). Catalysed by glutamyl-tRNA synthetase: EZH22_20795.
(2) L-Glutamyl-tRNA(Glu) <=> (S)-4-Amino-5-oxopentanoate. Reaction R04109. No gene is listed for this step.
(3) (S)-4-Amino-5-oxopentanoate <=> 5-Aminolevulinate. Reaction R02272. No gene is listed for this step.
(4) 5-Aminolevulinate <=> Porphobilinogen. 2 5-Aminolevulinate <=> Porphobilinogen + 2 H2O (R00036, EC 4.2.1.24). Catalysed by porphobilinogen synthase: hemB (EZH22_20185).
(5) Porphobilinogen <=> Hydroxymethylbilane. 4 Porphobilinogen + H2O <=> Hydroxymethylbilane + 4 Ammonia (R00084, EC 2.5.1.61). Catalysed by hydroxymethylbilane synthase: hemC (EZH22_26760).
(6) Hydroxymethylbilane <=> Uroporphyrinogen III. Hydroxymethylbilane <=> Uroporphyrinogen III + H2O (R03165, EC 4.2.1.75). Catalysed by uroporphyrinogen-III synthase: EZH22_26755.
(7) Uroporphyrinogen III <=> Coproporphyrinogen III. Uroporphyrinogen III <=> Coproporphyrinogen III + 4 CO2 (R03197, EC 4.1.1.37). Catalysed by uroporphyrinogen decarboxylase: EZH22_07690.
(8) Coproporphyrinogen III <=> Protoporphyrinogen IX. Coproporphyrinogen III + 2 S-Adenosyl-L-methionine <=> Protoporphyrinogen IX + 2 CO2 + 2 L-Methionine + 2 5'-Deoxyadenosine (R06895, EC 1.3.98.3). Catalysed by oxygen-independent coproporphyrinogen III oxidase: hemN (EZH22_07245).
(9) Protoporphyrinogen IX <=> Protoporphyrin. Protoporphyrinogen IX + 3 Acceptor <=> Protoporphyrin + 3 Reduced acceptor (R12605, EC 1.3.99.-). Catalysed by protoporphyrinogen IX oxidase: hemJ (EZH22_07685).
(10) Protoporphyrin <=> Heme. Protoporphyrin + Fe2+ <=> Heme + 2 H+ (R00310, EC 4.98.1.1). Catalysed by protoporphyrin/coproporphyrin ferrochelatase: EZH22_10885.

C5 isoprenoid biosynthesis, non-mevalonate pathway (module M00096, partly present)
(1) D-Glyceraldehyde 3-phosphate + Pyruvate <=> 1-Deoxy-D-xylulose 5-phosphate. Pyruvate + D-Glyceraldehyde 3-phosphate <=> 1-Deoxy-D-xylulose 5-phosphate + CO2 (R05636, EC 2.2.1.7). Catalysed by 1-deoxy-D-xylulose-5-phosphate synthase: dxs (EZH22_17525).
(2) 1-Deoxy-D-xylulose 5-phosphate <=> 2-C-Methyl-D-erythritol 4-phosphate. 2-C-Methyl-D-erythritol 4-phosphate + NADP+ <=> 1-Deoxy-D-xylulose 5-phosphate + NADPH + H+ (R05688, EC 1.1.1.267). Catalysed by 1-deoxy-D-xylulose-5-phosphate reductoisomerase: EZH22_18590.
(3) 2-C-Methyl-D-erythritol 4-phosphate <=> 4-(Cytidine 5'-diphospho)-2-C-methyl-D-erythritol. 2-C-Methyl-D-erythritol 4-phosphate + CTP <=> 4-(Cytidine 5'-diphospho)-2-C-methyl-D-erythritol + Diphosphate (R05633, EC 2.7.7.60). Catalysed by 2-C-methyl-D-erythritol 4-phosphate cytidylyltransferase / 2-C-methyl-D-erythritol 2,4-cyclodiphosphate synthase: EZH22_19010.
(4) 4-(Cytidine 5'-diphospho)-2-C-methyl-D-erythritol <=> 2-Phospho-4-(cytidine 5'-diphospho)-2-C-methyl-D-erythritol. 4-(Cytidine 5'-diphospho)-2-C-methyl-D-erythritol + ATP <=> 2-Phospho-4-(cytidine 5'-diphospho)-2-C-methyl-D-erythritol + ADP (R05634, EC 2.7.1.148). Catalysed by 4-diphosphocytidyl-2-C-methyl-D-erythritol kinase: EZH22_16320.
(5) 2-Phospho-4-(cytidine 5'-diphospho)-2-C-methyl-D-erythritol <=> 2-C-Methyl-D-erythritol 2,4-cyclodiphosphate. 2-Phospho-4-(cytidine 5'-diphospho)-2-C-methyl-D-erythritol <=> 2-C-Methyl-D-erythritol 2,4-cyclodiphosphate + CMP (R05637, EC 4.6.1.12). Catalysed by 2-C-methyl-D-erythritol 4-phosphate cytidylyltransferase / 2-C-methyl-D-erythritol 2,4-cyclodiphosphate synthase: EZH22_19010.
(6) 2-C-Methyl-D-erythritol 2,4-cyclodiphosphate <=> 1-Hydroxy-2-methyl-2-butenyl 4-diphosphate. 2-C-Methyl-D-erythritol 2,4-cyclodiphosphate + 2 Reduced ferredoxin <=> 1-Hydroxy-2-methyl-2-butenyl 4-diphosphate + H2O + 2 Oxidized ferredoxin (R08689, EC 1.17.7.1). Catalysed by (E)-4-hydroxy-3-methylbut-2-enyl-diphosphate synthase: ispG (EZH22_07855). Alternatively: 1-Hydroxy-2-methyl-2-butenyl 4-diphosphate + H2O + Oxidized flavodoxin <=> 2-C-Methyl-D-erythritol 2,4-cyclodiphosphate + Reduced flavodoxin (R10859, EC 1.17.7.3). Catalysed by (E)-4-hydroxy-3-methylbut-2-enyl-diphosphate synthase: ispG.
(7) 1-Hydroxy-2-methyl-2-butenyl 4-diphosphate <=> Isopentenyl diphosphate. 1-Hydroxy-2-methyl-2-butenyl 4-diphosphate + 2 Reduced ferredoxin + 2 H+ <=> Isopentenyl diphosphate + 2 Oxidized ferredoxin + H2O (R05884, EC 1.17.7.4). Catalysed by 4-hydroxy-3-methylbut-2-en-1-yl diphosphate reductase: ispH (EZH22_03410).
(8) Isopentenyl diphosphate <=> Dimethylallyl diphosphate. Reaction R01123. No gene is listed for this step.

Benzoate degradation, benzoate => catechol / methylbenzoate => methylcatechol (module M00551, partly present)
(1) Benzoate <=> (1R,6S)-1,6-Dihydroxycyclohexa-2,4-diene-1-carboxylate. Benzoate + NADH + H+ + Oxygen <=> (1R,6S)-1,6-Dihydroxycyclohexa-2,4-diene-1-carboxylate + NAD+ (R05621, EC 1.14.12.10). Catalysed by benzoate/toluate 1,2-dioxygenase reductase component: EZH22_21180.
(2) (1R,6S)-1,6-Dihydroxycyclohexa-2,4-diene-1-carboxylate <=> Catechol. (1R,6S)-1,6-Dihydroxycyclohexa-2,4-diene-1-carboxylate + NAD+ <=> Catechol + NADH + CO2 + H+ (R00813, EC 1.3.1.25). Catalysed by dihydroxycyclohexadiene carboxylate dehydrogenase: EZH22_09305.
(3) New starting compound: Toluate <=> cis-1,2-Dihydroxy-4-methylcyclohexa-3,5-diene-1-carboxylate. Toluate + Oxygen + NADH + H+ <=> cis-1,2-Dihydroxy-4-methylcyclohexa-3,5-diene-1-carboxylate + NAD+ (R05290, EC 1.14.12.-). Catalysed by benzoate/toluate 1,2-dioxygenase reductase component: EZH22_21180.
(4) cis-1,2-Dihydroxy-4-methylcyclohexa-3,5-diene-1-carboxylate <=> 4-Methylcatechol. cis-1,2-Dihydroxy-4-methylcyclohexa-3,5-diene-1-carboxylate + NAD+ <=> 4-Methylcatechol + CO2 + NADH + H+ (R05292, EC 1.3.1.67). Catalysed by dihydroxycyclohexadiene carboxylate dehydrogenase: EZH22_09305.
(5) New starting compound: o-Toluate <=> 1,2-Dihydroxy-6-methylcyclohexa-3,5-dienecarboxylate. o-Toluate + Oxygen + NADH + H+ <=> 1,2-Dihydroxy-6-methylcyclohexa-3,5-dienecarboxylate + NAD+ (R05428, EC 1.14.12.-). Catalysed by benzoate/toluate 1,2-dioxygenase reductase component: EZH22_21180.
(6) 1,2-Dihydroxy-6-methylcyclohexa-3,5-dienecarboxylate <=> 2,3-Dihydroxytoluene. 1,2-Dihydroxy-6-methylcyclohexa-3,5-dienecarboxylate + NAD+ <=> 2,3-Dihydroxytoluene + NADH + CO2 + H+ (R05314, EC 1.3.1.68). Catalysed by dihydroxycyclohexadiene carboxylate dehydrogenase: EZH22_09305.
(7) New starting compound: m-Methylbenzoate <=> 1,6-Dihydroxy-5-methylcyclohexa-2,4-dienecarboxylate. m-Methylbenzoate + NADH + Oxygen + H+ <=> 1,6-Dihydroxy-5-methylcyclohexa-2,4-dienecarboxylate + NAD+ (R05665, EC 1.14.12.-). Catalysed by benzoate/toluate 1,2-dioxygenase reductase component: EZH22_21180.
(8) 1,6-Dihydroxy-5-methylcyclohexa-2,4-dienecarboxylate <=> 2,3-Dihydroxytoluene. 1,6-Dihydroxy-5-methylcyclohexa-2,4-dienecarboxylate + NAD+ <=> 2,3-Dihydroxytoluene + CO2 + NADH + H+ (R05309, EC 1.3.1.-). Catalysed by dihydroxycyclohexadiene carboxylate dehydrogenase: EZH22_09305.

Pimeloyl-ACP biosynthesis, BioC-BioH pathway, malonyl-ACP => pimeloyl-ACP (module M00572, partly present)
(1) Malonyl-[acyl-carrier protein] <=> Malonyl-[acp] methyl ester. Reaction R09543. No gene is listed for this step.
(2) Malonyl-[acp] methyl ester <=> 3-Ketoglutaryl-[acp] methyl ester. Malonyl-[acp] methyl ester + Malonyl-[acyl-carrier protein] <=> 3-Ketoglutaryl-[acp] methyl ester + CO2 + Acyl-carrier protein (R10115, EC 2.3.1.179, 2.3.1.41). Catalysed by 3-oxoacyl-[acyl-carrier-protein] synthase I: fabB; 3-oxoacyl-[acyl-carrier-protein] synthase II: fabF.
(3) 3-Ketoglutaryl-[acp] methyl ester <=> 3-Hydroxyglutaryl-[acp] methyl ester. 3-Ketoglutaryl-[acp] methyl ester + NADPH + H+ <=> 3-Hydroxyglutaryl-[acp] methyl ester + NADP+ (R10116, EC 1.1.1.100). Catalysed by 3-oxoacyl-[acyl-carrier protein] reductase: EZH22_02845, EZH22_02850, EZH22_05075, EZH22_10310, EZH22_14315, EZH22_15210, EZH22_16535, EZH22_16690, EZH22_25740, fabG, EZH22_28050.
(4) 3-Hydroxyglutaryl-[acp] methyl ester <=> Enoylglutaryl-[acp] methyl ester. 3-Hydroxyglutaryl-[acp] methyl ester <=> Enoylglutaryl-[acp] methyl ester + H2O (R10117, EC 4.2.1.59). Catalysed by 3-hydroxyacyl-[acyl-carrier-protein] dehydratase: EZH22_16550, fabZ.
(5) Enoylglutaryl-[acp] methyl ester <=> Glutaryl-[acp] methyl ester. Enoylglutaryl-[acp] methyl ester + NADPH + H+ <=> Glutaryl-[acp] methyl ester + NADP+ (R10118, EC 1.3.1.10). Catalysed by enoyl-[acyl-carrier protein] reductase I: fabI.
(6) Glutaryl-[acp] methyl ester <=> 3-Ketopimeloyl-[acp] methyl ester. Glutaryl-[acp] methyl ester + Malonyl-[acyl-carrier protein] <=> 3-Ketopimeloyl-[acp] methyl ester + CO2 + Acyl-carrier protein (R10119, EC 2.3.1.179, 2.3.1.41). Catalysed by 3-oxoacyl-[acyl-carrier-protein] synthase I: fabB; 3-oxoacyl-[acyl-carrier-protein] synthase II: fabF.
(7) 3-Ketopimeloyl-[acp] methyl ester <=> 3-Hydroxypimeloyl-[acp] methyl ester. 3-Ketopimeloyl-[acp] methyl ester + NADPH + H+ <=> 3-Hydroxypimeloyl-[acp] methyl ester + NADP+ (R10120, EC 1.1.1.100). Catalysed by 3-oxoacyl-[acyl-carrier protein] reductase: EZH22_02845, EZH22_02850, EZH22_05075, EZH22_10310, EZH22_14315, EZH22_15210, EZH22_16535, EZH22_16690, EZH22_25740, fabG, EZH22_28050.
(8) 3-Hydroxypimeloyl-[acp] methyl ester <=> Enoylpimeloyl-[acp] methyl ester. 3-Hydroxypimeloyl-[acp] methyl ester <=> Enoylpimeloyl-[acp] methyl ester + H2O (R10121, EC 4.2.1.59). Catalysed by 3-hydroxyacyl-[acyl-carrier-protein] dehydratase: EZH22_16550, fabZ.
(9) Enoylpimeloyl-[acp] methyl ester <=> Pimeloyl-[acyl-carrier protein] methyl ester. Enoylpimeloyl-[acp] methyl ester + NADPH + H+ <=> Pimeloyl-[acyl-carrier protein] methyl ester + NADP+ (R10122, EC 1.3.1.10). Catalysed by enoyl-[acyl-carrier protein] reductase I: fabI.
(10) Pimeloyl-[acyl-carrier protein] methyl ester <=> Pimeloyl-[acyl-carrier protein]. Reaction R09725. No gene is listed for this step.

Formaldehyde assimilation, serine pathway (module M00346, partly present)
(1) Glycine <=> L-Serine. 5,10-Methylenetetrahydrofolate + Glycine + H2O <=> Tetrahydrofolate + L-Serine (R00945, EC 2.1.2.1). Catalysed by glycine hydroxymethyltransferase: EZH22_20330.
(2) L-Serine <=> Hydroxypyruvate. Reaction R00588. No gene is listed for this step.
(3) Hydroxypyruvate <=> D-Glycerate. D-Glycerate + NAD+ <=> Hydroxypyruvate + NADH + H+ (R01388, EC 1.1.1.26, 1.1.1.81). Catalysed by glyoxylate reductase: EZH22_27385; glyoxylate/hydroxypyruvate reductase: EZH22_03605, EZH22_09395; hydroxypyruvate reductase: EZH22_10925.
(4) D-Glycerate <=> 2-Phospho-D-glycerate. D-Glycerate + ATP <=> 2-Phospho-D-glycerate + ADP (R08572, EC 2.7.1.165). Catalysed by glycerate 2-kinase: EZH22_26625.
(5) 2-Phospho-D-glycerate <=> Phosphoenolpyruvate. Reaction R00658 (eno), as in step 2 of module M00003.
(6) Phosphoenolpyruvate <=> Oxaloacetate. Orthophosphate + Oxaloacetate <=> H2O + Phosphoenolpyruvate + CO2 (R00345, EC 4.1.1.31). Catalysed by phosphoenolpyruvate carboxylase: ppc (EZH22_06630).
(7) Oxaloacetate <=> (S)-Malate. Reaction R00342 (mdh, EZH22_17810), as in step 10 of module M00009.
(8) (S)-Malate <=> L-Malyl-CoA. Reaction R01256. No gene is listed for this step.
(9) L-Malyl-CoA <=> Glyoxylate. Reaction R00473 (EZH22_19265), as in step 14 of module M00376.
(10) Glyoxylate <=> Glycine. Reaction R00588. No gene is listed for this step.

Methionine biosynthesis, aspartate => homoserine => methionine (module M00017, partly present)
(1) L-Aspartate <=> 4-Phospho-L-aspartate. Reaction R00480 (EZH22_11165), as in step 1 of module M00016.
(2) 4-Phospho-L-aspartate <=> L-Aspartate 4-semialdehyde. Reaction R02291 (EZH22_08725), as in step 2 of module M00016.
(3) L-Aspartate 4-semialdehyde <=> L-Homoserine. Reaction R01773 (EZH22_18090), as in step 3 of module M00018. Alternatively: Reaction R01775 (EZH22_18090), as in step 3 of module M00018.
(4) L-Homoserine <=> O-Succinyl-L-homoserine. Reaction R01777. No gene is listed for this step.
(5) O-Succinyl-L-homoserine <=> L-Cystathionine. Reaction R03260. No gene is listed for this step.
(6) From the product of step 3: L-Homoserine <=> O-Phospho-L-homoserine. Reaction R01771 (EZH22_03415), as in step 4 of module M00018.
(7) O-Phospho-L-homoserine <=> L-Cystathionine. Reaction R13363. No gene is listed for this step.
(8) L-Cystathionine <=> L-Homocysteine. L-Cystathionine + H2O <=> L-Homocysteine + Ammonia + Pyruvate (R01286, EC 4.4.1.13). Catalysed by cysteine-S-conjugate beta-lyase: metC (EZH22_00625), metC (EZH22_19815).
(9) L-Homocysteine <=> L-Methionine. 5-Methyltetrahydrofolate + L-Homocysteine <=> Tetrahydrofolate + L-Methionine (R00946, EC 2.1.1.13). Catalysed by 5-methyltetrahydrofolate--homocysteine methyltransferase: metH (EZH22_10980).

De novo pyrimidine biosynthesis, glutamine (+ PRPP) => UMP (module M00051, partly present)
(1) L-Glutamine <=> Carbamoyl phosphate. 2 ATP + L-Glutamine + HCO3- + H2O <=> 2 ADP + Orthophosphate + L-Glutamate + Carbamoyl phosphate (R00575, EC 6.3.5.5). Catalysed by carbamoyl-phosphate synthase large subunit: carB (EZH22_14905); carbamoyl-phosphate synthase small subunit: carA (EZH22_16450).
(2) Carbamoyl phosphate <=> N-Carbamoyl-L-aspartate. Carbamoyl phosphate + L-Aspartate <=> Orthophosphate + N-Carbamoyl-L-aspartate (R01397, EC 2.1.3.2). Catalysed by aspartate carbamoyltransferase catalytic subunit: EZH22_18985.
(3) N-Carbamoyl-L-aspartate <=> (S)-Dihydroorotate. (S)-Dihydroorotate + H2O <=> N-Carbamoyl-L-aspartate (R01993, EC 3.5.2.3). Catalysed by dihydroorotase: EZH22_11125, EZH22_18980, EZH22_25550, allB (EZH22_27170).
(4) (S)-Dihydroorotate <=> Orotate. (S)-Dihydroorotate + Quinone <=> Orotate + Hydroquinone (R01868, EC 1.3.5.2). Catalysed by dihydroorotate dehydrogenase: EZH22_04460.
(5) Orotate + 5-Phospho-alpha-D-ribose 1-diphosphate <=> Orotidine 5'-phosphate. Orotidine 5'-phosphate + Diphosphate <=> Orotate + 5-Phospho-alpha-D-ribose 1-diphosphate (R01870, EC 2.4.2.10). Catalysed by orotate phosphoribosyltransferase: EZH22_04465.
(6) Orotidine 5'-phosphate <=> UMP. Orotidine 5'-phosphate <=> UMP + CO2 (R00965, EC 4.1.1.23). Catalysed by orotidine-5'-phosphate decarboxylase: EZH22_05145, pyrF (EZH22_06435).

Ubiquinone biosynthesis, prokaryotes, chorismate (+ polyprenyl-PP) => ubiquinol (module M00117, partly present)
(1) Chorismate <=> 4-Hydroxybenzoate. Reaction R01302. No gene is listed for this step.
(2) 4-Hydroxybenzoate + all-trans-Polyprenyl diphosphate <=> 4-Hydroxy-3-polyprenylbenzoate. all-trans-Polyprenyl diphosphate + 4-Hydroxybenzoate <=> 4-Hydroxy-3-polyprenylbenzoate + Diphosphate (R05000, EC 2.5.1.39). Catalysed by 4-hydroxybenzoate polyprenyltransferase: EZH22_15105.
(3) 4-Hydroxy-3-polyprenylbenzoate <=> 2-Polyprenylphenol. 2-Polyprenylphenol + CO2 <=> 4-Hydroxy-3-polyprenylbenzoate (R04985, EC 4.1.1.98). Catalysed by flavin prenyltransferase: EZH22_15480, EZH22_27225.
(4) 2-Polyprenylphenol <=> 2-Polyprenyl-6-hydroxyphenol. Reaction R08768. No gene is listed for this step.
(5) 2-Polyprenyl-6-hydroxyphenol <=> 2-Polyprenyl-6-methoxyphenol. 2-Polyprenyl-6-hydroxyphenol + S-Adenosyl-L-methionine <=> 2-Polyprenyl-6-methoxyphenol + S-Adenosyl-L-homocysteine (R08769, EC 2.1.1.222). Catalysed by 2-polyprenyl-6-hydroxyphenyl methylase / 3-demethylubiquinone-9 3-methyltransferase: ubiG (EZH22_26705).
(6) 2-Polyprenyl-6-methoxyphenol <=> 2-Methoxy-6-all-trans-polyprenyl-1,4-benzoquinol. 2-Polyprenyl-6-methoxyphenol + Oxygen <=> 2-Methoxy-6-all-trans-polyprenyl-1,4-benzoquinol + H2O (R12658, EC 1.14.13.-). Catalysed by 2-octaprenyl-6-methoxyphenol hydroxylase: EZH22_08710, EZH22_19280.
